374930.9 (emmamglass/PATHGENN): Streptomycin biosynthesis
Organism: Haemophilus influenzae PittEE
3 reactions and 3 genes.
The model file names no subsystems; reactions are grouped by the subsystem or pathway that their identifiers have in BiGG, VMH, KEGG or MetaCyc, so a group may be only a fragment of its pathway.
The model names genes by KEGG entries, such as jas:FJQ89_01375. These are probably homologs, not this organism's own genes.

- ATP + D-Glucose <=> ADP + H+ + D-glucose-6-phosphate in the cytosol. Hexokinase (EC 2.7.1.1, 2.7.1.2), encoded by jas:FJQ89_01375.
- Inositol 3-phosphate + H2O => Phosphate + L-Inositol in the cytosol. Myo-Inositol-1(Or 4)-Monophosphatase (EC 3.1.3.25), encoded by hip:CGSHiEE_07280.
- dTDPglucose => dTDP-4-oxo-6-deoxy-D-glucose + H2O in the cytosol. Dtdp-Glucose 4,6-Dehydratase (EC 4.2.1.46), encoded by hip:CGSHiEE_07665.